502393.12 (emmamglass/ProbioticsAndWomensHealth): Fatty acid elongation
Organism: Gemelliphila asaccharolytica
9 reactions and 3 genes.
The model file names no subsystems; reactions are grouped by the subsystem or pathway that their identifiers have in BiGG, VMH, KEGG or MetaCyc, so a group may be only a fragment of its pathway.
The model names genes by KEGG entries, such as dex:HWD60_13890. These are probably homologs, not this organism's own genes.

1. Enoyl-Coa Hydratase (C8:0) (rxn34729_c), EC 4.2.1.17, 4.2.1.74
   (S)-Hydroxyoctanoyl-CoA <-> (2E)-Octenoyl-CoA + H2O  (cytosol)
   Genes: dex:HWD60_13890

2. Enoyl-Coa Hydratase (C6:0) (rxn34728_c), EC 4.2.1.-, 4.2.1.17, 4.2.1.74
   (S)-Hydroxyhexanoyl-CoA <-> (2E)-Hexenoyl-CoA + H2O  (cytosol)
   Genes: dex:HWD60_13890

3. Enoyl-Coa Hydratase (C14:0) (rxn34732_c), EC 4.2.1.17, 4.2.1.74
   (S)-3-Hydroxytetradecanoyl-CoA <-> (2E)-Tetradecenoyl-CoA + H2O  (cytosol)
   Genes: dex:HWD60_13890

4. Enoyl-Coa Hydratase (C12:0) (rxn34731_c), EC 4.2.1.17, 4.2.1.74
   (S)-3-Hydroxydodecanoyl-CoA <-> (2E)-Dodecenoyl-CoA + H2O  (cytosol)
   Genes: dex:HWD60_13890

5. Enoyl-Coa Hydratase (C10:0) (rxn34730_c), EC 4.2.1.17, 4.2.1.74
   (S)-Hydroxydecanoyl-CoA <-> (2E)-Decenoyl-CoA + H2O  (cytosol)
   Genes: dex:HWD60_13890

6. (3S)-3-Hydroxyacyl-CoA hydro-lyase (rxn06216_c), EC 4.2.1.-, 4.2.1.134, 4.2.1.17
   (S)-3-Hydroxyacyl-CoA <-> trans-2-Enoyl-CoA + H2O  (cytosol)
   Genes: dex:HWD60_13890

7. Enoyl-Coa Hydratase (C16:0) (rxn34733_c), EC 4.2.1.17, 4.2.1.74
   (S)-3-Hydroxyhexadecanoyl-CoA <-> (2E)-Hexadecenoyl-CoA + H2O  (cytosol)
   Genes: dex:HWD60_13890

8. Acetyl-Coa C-Acyltransferase, Putative / 3-Ketoacyl-Coa Thiolase, Putative (rxn19980_c), EC 2.3.1.16, 2.3.1.9
   Butyryl-CoA + Acetyl-CoA <-> 3-Oxohexanoyl-CoA + CoA  (cytosol)
   Genes: gmo:NCTC11323_00066

9. Palmitoyl-Coa Deacylase (rxn20503_c), EC 3.1.2.2, 3.1.2.22
   Palmitoyl-CoA + H2O -> Palmitate + CoA + H+  (cytosol)
   Genes: sper:EW093_07135